A KEGG organism pathway
Organism: Oxalobacter vibrioformis (Prokaryotes > Bacteria > Betaproteobacteria > Oxalobacter)
Genes are placed on KEGG's reference pathway by orthology. The organism may not use every step.
Only part of this genome's gene assignments is listed here.

[Reaction sequence 1]
1) Pyruvate => (S)-2-Acetolactate. (S)-2-Acetolactate + CO2 <=> 2 Pyruvate (R00226, EC 2.2.1.6). Catalysed by acetolactate synthase I/II/III large subunit: NB640_08500; acetolactate synthase I/III small subunit: ilvN (NB640_08495).
2) (S)-2-Acetolactate <=> 3-Hydroxy-3-methyl-2-oxobutanoic acid (R05071, EC 1.1.1.86). Catalysed by ketol-acid reductoisomerase: ilvC (NB640_08490).
3) 3-Hydroxy-3-methyl-2-oxobutanoic acid => (R)-2,3-Dihydroxy-3-methylbutanoate. (R)-2,3-Dihydroxy-3-methylbutanoate + NADP+ <=> 3-Hydroxy-3-methyl-2-oxobutanoic acid + NADPH + H+ (R04440, EC 1.1.1.86). Catalysed by ketol-acid reductoisomerase: ilvC.
- Alternative to steps 2-3: (S)-2-Acetolactate => (R)-2,3-Dihydroxy-3-methylbutanoate. (R)-2,3-Dihydroxy-3-methylbutanoate + NADP+ <=> (S)-2-Acetolactate + NADPH + H+ (R04439, EC 1.1.1.86). Catalysed by ketol-acid reductoisomerase: ilvC.
4) (R)-2,3-Dihydroxy-3-methylbutanoate => 3-Methyl-2-oxobutanoic acid. (R)-2,3-Dihydroxy-3-methylbutanoate <=> 3-Methyl-2-oxobutanoic acid + H2O (R04441, EC 4.2.1.9). Catalysed by dihydroxy-acid dehydratase: ilvD (NB640_08055).
5) 3-Methyl-2-oxobutanoic acid <=> L-Valine. L-Valine + 2-Oxoglutarate <=> 3-Methyl-2-oxobutanoic acid + L-Glutamate (R01214, EC 2.6.1.42). Catalysed by branched-chain amino acid aminotransferase: NB640_02145.
6) New starting compound: 2-Oxobutanoate => (S)-2-Aceto-2-hydroxybutanoate. Pyruvate + 2-Oxobutanoate <=> (S)-2-Aceto-2-hydroxybutanoate + CO2 (R08648, EC 2.2.1.6). Catalysed by acetolactate synthase I/II/III large subunit: NB640_08500; acetolactate synthase I/III small subunit: ilvN.
7) (S)-2-Aceto-2-hydroxybutanoate <=> (R)-3-Hydroxy-3-methyl-2-oxopentanoate (R05069, EC 1.1.1.86). Catalysed by ketol-acid reductoisomerase: ilvC.
8) (R)-3-Hydroxy-3-methyl-2-oxopentanoate => (R)-2,3-Dihydroxy-3-methylpentanoate. (R)-2,3-Dihydroxy-3-methylpentanoate + NADP+ <=> (R)-3-Hydroxy-3-methyl-2-oxopentanoate + NADPH + H+ (R05068, EC 1.1.1.86). Catalysed by ketol-acid reductoisomerase: ilvC.
9) (R)-2,3-Dihydroxy-3-methylpentanoate => (S)-3-Methyl-2-oxopentanoic acid. (R)-2,3-Dihydroxy-3-methylpentanoate <=> (S)-3-Methyl-2-oxopentanoic acid + H2O (R05070, EC 4.2.1.9). Catalysed by dihydroxy-acid dehydratase: ilvD.
10) (S)-3-Methyl-2-oxopentanoic acid <=> L-Isoleucine. L-Isoleucine + 2-Oxoglutarate <=> (S)-3-Methyl-2-oxopentanoic acid + L-Glutamate (R02199, EC 2.6.1.42). Catalysed by branched-chain amino acid aminotransferase: NB640_02145.

[Reaction sequence 2]
1) L-Aspartate => 4-Phospho-L-aspartate. ATP + L-Aspartate <=> ADP + 4-Phospho-L-aspartate (R00480, EC 2.7.2.4). Catalysed by aspartate kinase: NB640_09410.
2) 4-Phospho-L-aspartate => L-Aspartate 4-semialdehyde. L-Aspartate 4-semialdehyde + Orthophosphate + NADP+ <=> 4-Phospho-L-aspartate + NADPH + H+ (R02291, EC 1.2.1.11). Catalysed by aspartate-semialdehyde dehydrogenase: asd (NB640_03915).
3) L-Aspartate 4-semialdehyde => (2S,4S)-4-Hydroxy-2,3,4,5-tetrahydrodipicolinate. L-Aspartate 4-semialdehyde + Pyruvate <=> (2S,4S)-4-Hydroxy-2,3,4,5-tetrahydrodipicolinate + H2O (R10147, EC 4.3.3.7). Catalysed by 4-hydroxy-tetrahydrodipicolinate synthase: dapA (NB640_04110).
4) (2S,4S)-4-Hydroxy-2,3,4,5-tetrahydrodipicolinate => 2,3,4,5-Tetrahydrodipicolinate. 2,3,4,5-Tetrahydrodipicolinate + NAD+ + H2O <=> (2S,4S)-4-Hydroxy-2,3,4,5-tetrahydrodipicolinate + NADH + H+ (R04198, EC 1.17.1.8). Catalysed by 4-hydroxy-tetrahydrodipicolinate reductase: dapB (NB640_07690). Alternatively: 2,3,4,5-Tetrahydrodipicolinate + NADP+ + H2O <=> (2S,4S)-4-Hydroxy-2,3,4,5-tetrahydrodipicolinate + NADPH + H+ (R04199, EC 1.17.1.8). Catalysed by 4-hydroxy-tetrahydrodipicolinate reductase: dapB.
5) 2,3,4,5-Tetrahydrodipicolinate => N-Succinyl-2-L-amino-6-oxoheptanedioate. Succinyl-CoA + 2,3,4,5-Tetrahydrodipicolinate + H2O <=> CoA + N-Succinyl-2-L-amino-6-oxoheptanedioate (R04365, EC 2.3.1.117). Catalysed by 2,3,4,5-tetrahydropyridine-2,6-dicarboxylate N-succinyltransferase: dapD (NB640_03095).
6) N-Succinyl-2-L-amino-6-oxoheptanedioate => N-Succinyl-LL-2,6-diaminoheptanedioate. N-Succinyl-LL-2,6-diaminoheptanedioate + 2-Oxoglutarate <=> N-Succinyl-2-L-amino-6-oxoheptanedioate + L-Glutamate (R04475, EC 2.6.1.17). Catalysed by acetylornithine/N-succinyldiaminopimelate aminotransferase: NB640_06065; N-succinyldiaminopimelate aminotransferase: dapC (NB640_03090).
7) N-Succinyl-LL-2,6-diaminoheptanedioate => LL-2,6-Diaminoheptanedioate. N-Succinyl-LL-2,6-diaminoheptanedioate + H2O <=> Succinate + LL-2,6-Diaminoheptanedioate (R02734, EC 3.5.1.18). Catalysed by succinyl-diaminopimelate desuccinylase: dapE (NB640_03100).
8) LL-2,6-Diaminoheptanedioate <=> meso-2,6-Diaminoheptanedioate (R02735, EC 5.1.1.7). Catalysed by diaminopimelate epimerase: dapF (NB640_08755).
9) meso-2,6-Diaminoheptanedioate => L-Lysine. meso-2,6-Diaminoheptanedioate <=> L-Lysine + CO2 (R00451, EC 4.1.1.20). Catalysed by diaminopimelate decarboxylase: lysA (NB640_08005).

[Reaction sequence 3 (genes listed for only part of it)]
1) L-Aspartate => 4-Phospho-L-aspartate. Reaction R00480 (NB640_09410), as in step 1 of reaction sequence 2.
2) 4-Phospho-L-aspartate => L-Aspartate 4-semialdehyde. Reaction R02291 (asd), as in step 2 of reaction sequence 2.
3) L-Aspartate 4-semialdehyde => L-Homoserine. L-Homoserine + NAD+ <=> L-Aspartate 4-semialdehyde + NADH + H+ (R01773, EC 1.1.1.3). Catalysed by homoserine dehydrogenase: NB640_11260. Alternatively: L-Homoserine + NADP+ <=> L-Aspartate 4-semialdehyde + NADPH + H+ (R01775, EC 1.1.1.3). Catalysed by homoserine dehydrogenase: NB640_11260.
4) L-Homoserine => O-Succinyl-L-homoserine. Succinyl-CoA + L-Homoserine <=> CoA + O-Succinyl-L-homoserine (R01777, EC 2.3.1.46). Catalysed by homoserine O-acetyltransferase/O-succinyltransferase: NB640_05930.
5) O-Succinyl-L-homoserine => L-Cystathionine. O-Succinyl-L-homoserine + L-Cysteine <=> L-Cystathionine + Succinate (R03260, EC 2.5.1.48). Catalysed by cystathionine gamma-synthase: NB640_12780.
6) From the product of step 3: L-Homoserine => O-Phospho-L-homoserine. ATP + L-Homoserine <=> ADP + O-Phospho-L-homoserine (R01771, EC 2.7.1.39). Catalysed by homoserine kinase type II: NB640_06565.
7) O-Phospho-L-homoserine => L-Cystathionine. Reaction R13363.
8) L-Cystathionine => L-Homocysteine. L-Cystathionine + H2O <=> L-Homocysteine + Ammonia + Pyruvate (R01286, EC 4.4.1.13). Catalysed by cysteine-S-conjugate beta-lyase: NB640_04415, NB640_12775.
9) L-Homocysteine => L-Methionine. 5-Methyltetrahydrofolate + L-Homocysteine <=> Tetrahydrofolate + L-Methionine (R00946, EC 2.1.1.13). Catalysed by 5-methyltetrahydrofolate--homocysteine methyltransferase: metH (NB640_06385). Alternatively: 5-Methyltetrahydropteroyltri-L-glutamate + L-Homocysteine <=> Tetrahydropteroyltri-L-glutamate + L-Methionine (R04405, EC 2.1.1.14). Catalysed by 5-methyltetrahydropteroyltriglutamate--homocysteine methyltransferase: metE (NB640_10320).

[Reaction sequence 4]
1) 5-Phospho-alpha-D-ribose 1-diphosphate => 1-(5-Phospho-D-ribosyl)-ATP. 1-(5-Phospho-D-ribosyl)-ATP + Diphosphate <=> ATP + 5-Phospho-alpha-D-ribose 1-diphosphate (R01071, EC 2.4.2.17). Catalysed by ATP phosphoribosyltransferase: hisG (NB640_07165); ATP phosphoribosyltransferase regulatory subunit: NB640_02885.
2) 1-(5-Phospho-D-ribosyl)-ATP => Phosphoribosyl-AMP. 1-(5-Phospho-D-ribosyl)-ATP + H2O <=> Phosphoribosyl-AMP + Diphosphate (R04035, EC 3.6.1.31). Catalysed by phosphoribosyl-ATP pyrophosphohydrolase: NB640_07125.
3) Phosphoribosyl-AMP => 5-(5-Phospho-D-ribosylaminoformimino)-1-(5-phosphoribosyl)-imidazole-4-carboxamide. Phosphoribosyl-AMP + H2O <=> 5-(5-Phospho-D-ribosylaminoformimino)-1-(5-phosphoribosyl)-imidazole-4-carboxamide (R04037, EC 3.5.4.19). Catalysed by phosphoribosyl-AMP cyclohydrolase: hisI (NB640_07130).
4) 5-(5-Phospho-D-ribosylaminoformimino)-1-(5-phosphoribosyl)-imidazole-4-carboxamide <=> N-(5'-Phospho-D-1'-ribulosylformimino)-5-amino-1-(5''-phospho-D-ribosyl)-4-imidazolecarboxamide (R04640, EC 5.3.1.16). Catalysed by phosphoribosylformimino-5-aminoimidazole carboxamide ribotide isomerase: hisA (NB640_07140).
5) N-(5'-Phospho-D-1'-ribulosylformimino)-5-amino-1-(5''-phospho-D-ribosyl)-4-imidazolecarboxamide => D-erythro-1-(Imidazol-4-yl)glycerol 3-phosphate. N-(5'-Phospho-D-1'-ribulosylformimino)-5-amino-1-(5''-phospho-D-ribosyl)-4-imidazolecarboxamide + L-Glutamine <=> D-erythro-1-(Imidazol-4-yl)glycerol 3-phosphate + 1-(5'-Phosphoribosyl)-5-amino-4-imidazolecarboxamide + L-Glutamate (R04558, EC 4.3.2.10). Catalysed by imidazole glycerol-phosphate synthase subunit HisF: hisF (NB640_07135); imidazole glycerol-phosphate synthase subunit HisH: hisH (NB640_07145).
6) D-erythro-1-(Imidazol-4-yl)glycerol 3-phosphate => 3-(Imidazol-4-yl)-2-oxopropyl phosphate. D-erythro-1-(Imidazol-4-yl)glycerol 3-phosphate <=> 3-(Imidazol-4-yl)-2-oxopropyl phosphate + H2O (R03457, EC 4.2.1.19). Catalysed by imidazoleglycerol-phosphate dehydratase: hisB (NB640_07150).
7) 3-(Imidazol-4-yl)-2-oxopropyl phosphate => L-Histidinol phosphate. L-Histidinol phosphate + 2-Oxoglutarate <=> 3-(Imidazol-4-yl)-2-oxopropyl phosphate + L-Glutamate (R03243, EC 2.6.1.9). Catalysed by histidinol-phosphate aminotransferase: hisC (NB640_07155), hisC (NB640_08800).
8) L-Histidinol phosphate => L-Histidinol. L-Histidinol phosphate + H2O <=> L-Histidinol + Orthophosphate (R03013, EC 3.1.3.15). Catalysed by histidinol-phosphatase: NB640_04890.
9) L-Histidinol => L-Histidinal. L-Histidinol + NAD+ <=> L-Histidinal + NADH + H+ (R03012, EC 1.1.1.23). Catalysed by histidinol dehydrogenase: hisD (NB640_07160).
10) L-Histidinal => L-Histidine. L-Histidinal + H2O + NAD+ <=> L-Histidine + NADH + H+ (R01163, EC 1.1.1.23). Catalysed by histidinol dehydrogenase: hisD.

[Reaction sequence 5]
1) Phosphoenolpyruvate + D-Erythrose 4-phosphate => 2-Dehydro-3-deoxy-D-arabino-heptonate 7-phosphate. Phosphoenolpyruvate + D-Erythrose 4-phosphate + H2O <=> 2-Dehydro-3-deoxy-D-arabino-heptonate 7-phosphate + Orthophosphate (R01826, EC 2.5.1.54). Catalysed by 3-deoxy-7-phosphoheptulonate synthase: aroG (NB640_05840).
2) 2-Dehydro-3-deoxy-D-arabino-heptonate 7-phosphate => 3-Dehydroquinate. 2-Dehydro-3-deoxy-D-arabino-heptonate 7-phosphate <=> 3-Dehydroquinate + Orthophosphate (R03083, EC 4.2.3.4). Catalysed by 3-dehydroquinate synthase: aroKB (NB640_08015).
3) 3-Dehydroquinate => 3-Dehydroshikimate. 3-Dehydroquinate <=> 3-Dehydroshikimate + H2O (R03084, EC 4.2.1.10). Catalysed by 3-dehydroquinate dehydratase II: aroQ (NB640_05295).
4) 3-Dehydroshikimate => Shikimate. Shikimate + NADP+ <=> 3-Dehydroshikimate + NADPH + H+ (R02413, EC 1.1.1.25). Catalysed by shikimate dehydrogenase: aroE (NB640_05265).
5) Shikimate => Shikimate 3-phosphate. ATP + Shikimate <=> ADP + Shikimate 3-phosphate (R02412, EC 2.7.1.71). Catalysed by shikimate kinase / 3-dehydroquinate synthase: aroKB.
6) Shikimate 3-phosphate => 5-O-(1-Carboxyvinyl)-3-phosphoshikimate. Phosphoenolpyruvate + Shikimate 3-phosphate <=> Orthophosphate + 5-O-(1-Carboxyvinyl)-3-phosphoshikimate (R03460, EC 2.5.1.19). Catalysed by 3-phosphoshikimate 1-carboxyvinyltransferase: aroA (NB640_08810).
7) 5-O-(1-Carboxyvinyl)-3-phosphoshikimate => Chorismate. 5-O-(1-Carboxyvinyl)-3-phosphoshikimate <=> Chorismate + Orthophosphate (R01714, EC 4.2.3.5). Catalysed by chorismate synthase: aroC (NB640_03945).

[Reaction sequence 6]
1) Chorismate => Anthranilate. Chorismate + Ammonia <=> Anthranilate + Pyruvate + H2O (R00985, EC 4.1.3.27). Catalysed by anthranilate synthase component I: trpE (NB640_05395); anthranilate synthase component II: NB640_06405. Alternatively: Chorismate + L-Glutamine <=> Anthranilate + Pyruvate + L-Glutamate (R00986, EC 4.1.3.27). Catalysed by anthranilate synthase component I: trpE; anthranilate synthase component II: NB640_06405.
2) Anthranilate => N-(5-Phospho-D-ribosyl)anthranilate. N-(5-Phospho-D-ribosyl)anthranilate + Diphosphate <=> Anthranilate + 5-Phospho-alpha-D-ribose 1-diphosphate (R01073, EC 2.4.2.18). Catalysed by anthranilate phosphoribosyltransferase: trpD (NB640_06400).
3) N-(5-Phospho-D-ribosyl)anthranilate <=> 1-(2-Carboxyphenylamino)-1-deoxy-D-ribulose 5-phosphate (R03509, EC 5.3.1.24). Catalysed by phosphoribosylanthranilate isomerase: NB640_03900.
4) 1-(2-Carboxyphenylamino)-1-deoxy-D-ribulose 5-phosphate => Indoleglycerol phosphate. 1-(2-Carboxyphenylamino)-1-deoxy-D-ribulose 5-phosphate <=> Indoleglycerol phosphate + CO2 + H2O (R03508, EC 4.1.1.48). Catalysed by indole-3-glycerol phosphate synthase: trpC (NB640_06395).
5) Indoleglycerol phosphate => L-Tryptophan. L-Serine + Indoleglycerol phosphate <=> L-Tryptophan + D-Glyceraldehyde 3-phosphate + H2O (R02722, EC 4.2.1.20). Catalysed by tryptophan synthase alpha chain: trpA (NB640_03890); tryptophan synthase beta chain: trpB (NB640_03895), trpB (NB640_05915).

[Reaction sequence 7]
1) Glycerone phosphate <=> D-Glyceraldehyde 3-phosphate. D-Glyceraldehyde 3-phosphate <=> Glycerone phosphate (R01015, EC 5.3.1.1). Catalysed by triosephosphate isomerase (TIM): tpiA (NB640_04085).
2) D-Glyceraldehyde 3-phosphate <=> 3-Phospho-D-glyceroyl phosphate. D-Glyceraldehyde 3-phosphate + Orthophosphate + NAD+ <=> 3-Phospho-D-glyceroyl phosphate + NADH + H+ (R01061, EC 1.2.1.12). Catalysed by glyceraldehyde 3-phosphate dehydrogenase (phosphorylating): gap (NB640_07450).
3) 3-Phospho-D-glyceroyl phosphate <=> 3-Phospho-D-glycerate. ATP + 3-Phospho-D-glycerate <=> ADP + 3-Phospho-D-glyceroyl phosphate (R01512, EC 2.7.2.3). Catalysed by phosphoglycerate kinase: NB640_02140.
4) 3-Phospho-D-glycerate <=> 2-Phospho-D-glycerate. 2-Phospho-D-glycerate <=> 3-Phospho-D-glycerate (R01518, EC 5.4.2.11). Catalysed by 2,3-bisphosphoglycerate-dependent phosphoglycerate mutase: gpmA (NB640_05890); 2,3-bisphosphoglycerate-dependent phosphoglycerate mutase: NB640_04480.
5) 2-Phospho-D-glycerate <=> Phosphoenolpyruvate. 2-Phospho-D-glycerate <=> Phosphoenolpyruvate + H2O (R00658, EC 4.2.1.11). Catalysed by enolase 1/2/3: eno (NB640_12255).
6) Phosphoenolpyruvate => Pyruvate. ATP + Pyruvate <=> ADP + Phosphoenolpyruvate (R00200, EC 2.7.1.40). Catalysed by pyruvate kinase: pyk (NB640_06135).

[Reaction sequence 8]
1) L-Glutamate => N-Acetyl-L-glutamate. Acetyl-CoA + L-Glutamate <=> CoA + N-Acetyl-L-glutamate (R00259, EC 2.3.1.1). Catalysed by glutamate N-acetyltransferase / amino-acid N-acetyltransferase: argJ (NB640_05655); amino-acid N-acetyltransferase: argA (NB640_08965).
2) N-Acetyl-L-glutamate => N-Acetyl-L-glutamate 5-phosphate. ATP + N-Acetyl-L-glutamate <=> ADP + N-Acetyl-L-glutamate 5-phosphate (R02649, EC 2.7.2.8). Catalysed by acetylglutamate kinase: argB (NB640_06575).
3) N-Acetyl-L-glutamate 5-phosphate => N-Acetyl-L-glutamate 5-semialdehyde. N-Acetyl-L-glutamate 5-semialdehyde + Orthophosphate + NADP+ <=> N-Acetyl-L-glutamate 5-phosphate + NADPH + H+ (R03443, EC 1.2.1.38). Catalysed by N-acetyl-gamma-glutamyl-phosphate reductase: argC (NB640_08590).
4) N-Acetyl-L-glutamate 5-semialdehyde => N-Acetylornithine. N-Acetylornithine + 2-Oxoglutarate <=> N-Acetyl-L-glutamate 5-semialdehyde + L-Glutamate (R02283, EC 2.6.1.11). Catalysed by acetylornithine/N-succinyldiaminopimelate aminotransferase: NB640_06065.
5) N-Acetylornithine => L-Ornithine. N-Acetylornithine + L-Glutamate <=> L-Ornithine + N-Acetyl-L-glutamate (R02282, EC 2.3.1.35). Catalysed by glutamate N-acetyltransferase / amino-acid N-acetyltransferase: argJ.

[Reaction sequence 9]
1) Chorismate <=> Prephenate (R01715, EC 5.4.99.5). Catalysed by chorismate mutase / prephenate dehydratase: pheA (NB640_08795).
2) Prephenate => Phenylpyruvate. Prephenate <=> Phenylpyruvate + H2O + CO2 (R01373, EC 4.2.1.51). Catalysed by chorismate mutase / prephenate dehydratase: pheA.
3) Phenylpyruvate => L-Phenylalanine. L-Phenylalanine + 2-Oxoglutarate <=> Phenylpyruvate + L-Glutamate (R00694, EC 2.6.1.57, 2.6.1.9). Catalysed by histidinol-phosphate aminotransferase: hisC; aromatic-amino-acid transaminase: NB640_11330.

[Reaction sequence 10]
1) Chorismate => Prephenate. Reaction R01715 (pheA), as in step 1 of reaction sequence 9.
2) Prephenate => 3-(4-Hydroxyphenyl)pyruvate. Prephenate + NAD+ <=> 3-(4-Hydroxyphenyl)pyruvate + CO2 + NADH + H+ (R01728, EC 1.3.1.12). Catalysed by prephenate dehydrogenase: NB640_08805.
3) 3-(4-Hydroxyphenyl)pyruvate => L-Tyrosine. L-Tyrosine + 2-Oxoglutarate <=> 3-(4-Hydroxyphenyl)pyruvate + L-Glutamate (R00734, EC 2.6.1.57, 2.6.1.9). Catalysed by histidinol-phosphate aminotransferase: hisC; aromatic-amino-acid transaminase: NB640_11330.

[Reaction sequence 11]
1) Oxaloacetate + Acetyl-CoA => Citrate. Citrate + CoA <=> Acetyl-CoA + H2O + Oxaloacetate (R00351, EC 2.3.3.1). Catalysed by citrate synthase: gltA (NB640_10795).
2) Citrate => Isocitrate. Citrate <=> cis-Aconitate + H2O (R01325, EC 4.2.1.3). Catalysed by aconitate hydratase: acnA (NB640_10050). Then: Isocitrate <=> cis-Aconitate + H2O (R01900, EC 4.2.1.3). Catalysed by aconitate hydratase: acnA. Alternatively: Citrate <=> Isocitrate (R01324, EC 4.2.1.3). Catalysed by aconitate hydratase: acnA.
3) Isocitrate => 2-Oxoglutarate. Isocitrate + NADP+ <=> Oxalosuccinate + NADPH + H+ (R01899, EC 1.1.1.42). Catalysed by isocitrate dehydrogenase: icd (NB640_07080). Then: Oxalosuccinate <=> 2-Oxoglutarate + CO2 (R00268, EC 1.1.1.42). Catalysed by isocitrate dehydrogenase: icd. Alternatively: Isocitrate + NADP+ <=> 2-Oxoglutarate + CO2 + NADPH + H+ (R00267, EC 1.1.1.42). Catalysed by isocitrate dehydrogenase: icd.

[Reaction sequence 12]
1) L-Glutamate => L-Glutamyl 5-phosphate. ATP + L-Glutamate <=> ADP + L-Glutamyl 5-phosphate (R00239, EC 2.7.2.11). Catalysed by glutamate 5-kinase: proB (NB640_05055).
2) L-Glutamyl 5-phosphate => L-Glutamate 5-semialdehyde. L-Glutamate 5-semialdehyde + Orthophosphate + NADP+ <=> L-Glutamyl 5-phosphate + NADPH + H+ (R03313, EC 1.2.1.41). Catalysed by glutamate-5-semialdehyde dehydrogenase: NB640_07670.
3) L-Glutamate 5-semialdehyde => (S)-1-Pyrroline-5-carboxylate. L-Glutamate 5-semialdehyde <=> (S)-1-Pyrroline-5-carboxylate + H2O (R03314). Non-enzymatic.
4) (S)-1-Pyrroline-5-carboxylate => L-Proline. L-Proline + NADP+ <=> (S)-1-Pyrroline-5-carboxylate + NADPH + H+ (R01251, EC 1.5.1.2). Catalysed by pyrroline-5-carboxylate reductase: proC (NB640_07015), proC (NB640_08995).

[Reaction sequence 13]
1) Carbamoyl phosphate + L-Ornithine => L-Citrulline. Carbamoyl phosphate + L-Ornithine <=> Orthophosphate + L-Citrulline (R01398, EC 2.1.3.3). Catalysed by ornithine carbamoyltransferase: argF (NB640_05795).
2) L-Citrulline + L-Aspartate => N-(L-Arginino)succinate. ATP + L-Citrulline + L-Aspartate <=> AMP + Diphosphate + N-(L-Arginino)succinate (R01954, EC 6.3.4.5). Catalysed by argininosuccinate synthase: NB640_05800.
3) N-(L-Arginino)succinate => L-Arginine + Fumarate. N-(L-Arginino)succinate <=> Fumarate + L-Arginine (R01086, EC 4.3.2.1). Catalysed by argininosuccinate lyase: argH (NB640_08060).

[Reaction sequence 14]
1) L-Serine => O-Acetyl-L-serine. L-Serine + Acetyl-CoA <=> O-Acetyl-L-serine + CoA (R00586, EC 2.3.1.30). Catalysed by serine O-acetyltransferase: cysE (NB640_09325).
2) O-Acetyl-L-serine + Hydrogen sulfide => L-Cysteine. O-Acetyl-L-serine + Hydrogen sulfide <=> L-Cysteine + Acetate (R00897, EC 2.5.1.47). Catalysed by cysteine synthase: cysK (NB640_02600), cysK (NB640_12770).

[Reaction sequence 15 (genes listed for only part of it)]
1) D-Fructose 6-phosphate + D-Glyceraldehyde 3-phosphate <=> D-Erythrose 4-phosphate + D-Xylulose 5-phosphate (R01067, EC 2.2.1.1). Catalysed by transketolase: tkt (NB640_07445).
2) D-Erythrose 4-phosphate + D-Fructose 6-phosphate <=> Sedoheptulose 7-phosphate + D-Glyceraldehyde 3-phosphate. Sedoheptulose 7-phosphate + D-Glyceraldehyde 3-phosphate <=> D-Erythrose 4-phosphate + D-Fructose 6-phosphate (R08575, EC 2.2.1.2). Catalysed by transaldolase: tal (NB640_09475).
3) Sedoheptulose 7-phosphate + D-Glyceraldehyde 3-phosphate <=> D-Ribose 5-phosphate + D-Xylulose 5-phosphate (R01641, EC 2.2.1.1). Catalysed by transketolase: tkt.
4) D-Xylulose 5-phosphate <=> D-Ribulose 5-phosphate. D-Ribulose 5-phosphate <=> D-Xylulose 5-phosphate (R01529, EC 5.1.3.1). Catalysed by ribulose-phosphate 3-epimerase: rpe (NB640_05385).
5) D-Ribulose 5-phosphate <=> D-Ribose 5-phosphate. Reaction R01056.

[Reaction sequence 16 (genes listed for only part of it)]
1) Pyruvate => (R)-2-Methylmalate. Reaction R07399.
2) (R)-2-Methylmalate => 2-Methylmaleate. (R)-2-Methylmalate <=> 2-Methylmaleate + H2O (R03896, EC 4.2.1.35). Catalysed by 3-isopropylmalate/(R)-2-methylmalate dehydratase large subunit: leuC (NB640_03935); 3-isopropylmalate/(R)-2-methylmalate dehydratase small subunit: leuD (NB640_03925).
3) 2-Methylmaleate => D-erythro-3-Methylmalate. 2-Methylmaleate + H2O <=> D-erythro-3-Methylmalate (R03898, EC 4.2.1.35). Catalysed by 3-isopropylmalate/(R)-2-methylmalate dehydratase large subunit: leuC; 3-isopropylmalate/(R)-2-methylmalate dehydratase small subunit: leuD.
4) D-erythro-3-Methylmalate => 2-Oxobutanoate. 2-Oxobutanoate + CO2 + NADH + H+ <=> D-erythro-3-Methylmalate + NAD+ (R00994, EC 1.1.1.85). Catalysed by 3-isopropylmalate dehydrogenase: leuB (NB640_03920).

[Reaction sequence 17 (genes listed for only part of it)]
1) D-Ribulose 5-phosphate + Formaldehyde <=> D-arabino-Hex-3-ulose 6-phosphate. Reaction R05338.
2) D-arabino-Hex-3-ulose 6-phosphate <=> D-Fructose 6-phosphate. Reaction R05339.
3) D-Fructose 6-phosphate <=> D-Fructose 1,6-bisphosphate. ATP + D-Fructose 6-phosphate <=> ADP + D-Fructose 1,6-bisphosphate (R00756, EC 2.7.1.11). Catalysed by ATP-dependent phosphofructokinase / diphosphate-dependent phosphofructokinase: NB640_08290.
4) D-Fructose 1,6-bisphosphate <=> D-Glyceraldehyde 3-phosphate. D-Fructose 1,6-bisphosphate <=> Glycerone phosphate + D-Glyceraldehyde 3-phosphate (R01068, EC 4.1.2.13). Catalysed by fructose-bisphosphate aldolase, class II: fba (NB640_02135).

[Further reactions]
- L-2-Amino-6-oxoheptanedioate => meso-2,6-Diaminoheptanedioate. meso-2,6-Diaminoheptanedioate + NADP+ + H2O <=> L-2-Amino-6-oxoheptanedioate + Ammonia + NADPH + H+ (R02755, EC 1.4.1.16). Catalysed by diaminopimelate dehydrogenase: NB640_06940.
- L-Threonine => 2-Oxobutanoate. L-Threonine <=> 2-Oxobutanoate + Ammonia (R00996, EC 4.3.1.19). Catalysed by threonine dehydratase: ilvA (NB640_07545).
- L-Methionine => S-Adenosyl-L-methionine. Orthophosphate + Diphosphate + S-Adenosyl-L-methionine <=> ATP + L-Methionine + H2O (R00177, EC 2.5.1.6). Catalysed by S-adenosylmethionine synthetase: metK (NB640_08765).
- O-Phospho-L-homoserine => L-Threonine. O-Phospho-L-homoserine + H2O <=> L-Threonine + Orthophosphate (R01466, EC 4.2.3.1). Catalysed by threonine synthase: thrC (NB640_01170).
- Prephenate => L-Arogenate. Oxaloacetate + L-Arogenate <=> L-Aspartate + Prephenate (R01731, EC 2.6.1.57). Catalysed by aromatic-amino-acid transaminase: NB640_11330.
- L-Arogenate => L-Phenylalanine. L-Arogenate <=> L-Phenylalanine + H2O + CO2 (R00691, EC 4.2.1.51). Catalysed by chorismate mutase / prephenate dehydratase: pheA.
- D-Ribose 5-phosphate => 5-Phospho-alpha-D-ribose 1-diphosphate. ATP + D-Ribose 5-phosphate <=> AMP + 5-Phospho-alpha-D-ribose 1-diphosphate (R01049, EC 2.7.6.1). Catalysed by ribose-phosphate pyrophosphokinase: NB640_07500.
- Pyruvate => Oxaloacetate. ATP + Pyruvate + HCO3- <=> ADP + Orthophosphate + Oxaloacetate (R00344, EC 6.4.1.1). Catalysed by pyruvate carboxylase: NB640_04290.
- 3-Methyl-2-oxobutanoic acid => alpha-Isopropylmalate. alpha-Isopropylmalate + CoA <=> Acetyl-CoA + 3-Methyl-2-oxobutanoic acid + H2O (R01213, EC 2.3.3.13). Catalysed by 2-isopropylmalate synthase: NB640_09040.
- alpha-Isopropylmalate => (2R,3S)-3-Isopropylmalate. (2R,3S)-3-Isopropylmalate <=> alpha-Isopropylmalate (R10170, EC 4.2.1.33). Catalysed by 3-isopropylmalate/(R)-2-methylmalate dehydratase large subunit: leuC; 3-isopropylmalate/(R)-2-methylmalate dehydratase small subunit: leuD.
- (2R,3S)-3-Isopropylmalate => 4-Methyl-2-oxopentanoate. (2R,3S)-3-Isopropylmalate + NAD+ <=> 4-Methyl-2-oxopentanoate + CO2 + NADH + H+ (R10052, EC 1.1.1.85). Catalysed by 3-isopropylmalate dehydrogenase: leuB.
- L-Aspartate => L-Alanine. L-Aspartate <=> L-Alanine + CO2 (R00397, EC 4.1.1.12). Catalysed by aspartate 4-decarboxylase: NB640_09330.
- L-Glutamine => L-Glutamate. 2 L-Glutamate + NADP+ <=> L-Glutamine + 2-Oxoglutarate + NADPH + H+ (R00114, EC 1.4.1.13). Catalysed by glutamate synthase (NADPH) large chain: NB640_04120; glutamate synthase (NADPH) small chain: NB640_04115.
- Glycine <=> L-Serine. 5,10-Methylenetetrahydrofolate + Glycine + H2O <=> Tetrahydrofolate + L-Serine (R00945, EC 2.1.2.1). Catalysed by glycine hydroxymethyltransferase: NB640_06240.
- L-Serine => Pyruvate. L-Serine <=> Pyruvate + Ammonia (R00220, EC 4.3.1.19). Catalysed by threonine dehydratase: ilvA.
- (S)-1-Pyrroline-5-carboxylate => L-Proline. L-Proline + NAD+ <=> (S)-1-Pyrroline-5-carboxylate + NADH + H+ (R01248, EC 1.5.1.2). Catalysed by pyrroline-5-carboxylate reductase: proC.
- O-Phospho-L-serine => L-Cysteine. O-Phospho-L-serine + Hydrogen sulfide <=> L-Cysteine + Orthophosphate (R07274, EC 2.5.1.47). Catalysed by cysteine synthase: cysK.
- O-Acetyl-L-serine => S-Sulfo-L-cysteine. O-Acetyl-L-serine + Thiosulfate <=> S-Sulfo-L-cysteine + Acetate (R03132, EC 2.5.1.144). Catalysed by S-sulfo-L-cysteine synthase (O-acetyl-L-serine-dependent): cysM (NB640_05330).
- L-Histidinol => L-Histidine. L-Histidinol + 2 NAD+ + H2O <=> L-Histidine + 2 NADH + 2 H+ (R01158, EC 1.1.1.23). Catalysed by histidinol dehydrogenase: hisD.
- L-Leucine <=> 4-Methyl-2-oxopentanoate. L-Leucine + 2-Oxoglutarate <=> 4-Methyl-2-oxopentanoate + L-Glutamate (R01090, EC 2.6.1.42). Catalysed by branched-chain amino acid aminotransferase: NB640_02145.

This pathway is Biosynthesis of amino acids - Oxalobacter vibrioformis.
KEGG pathway ovb01230
Class: Pathway map

[Modules complete in this genome]
- Lysine biosynthesis, DAP dehydrogenase pathway, aspartate => lysine (M00526)
- Valine/isoleucine biosynthesis, pyruvate => valine / 2-oxobutanoate => isoleucine (M00019)
- Cysteine biosynthesis, serine => cysteine (M00021)
- Shikimate pathway, phosphoenolpyruvate + erythrose-4P => chorismate (M00022)
- Tryptophan biosynthesis, chorismate => tryptophan (M00023)
- Phenylalanine biosynthesis, chorismate => phenylpyruvate => phenylalanine (M00024)
- Tyrosine biosynthesis, chorismate => HPP => tyrosine (M00025)
- Histidine biosynthesis, PRPP => histidine (M00026)
- Ornithine biosynthesis, glutamate => ornithine (M00028)
- Citrate cycle, first carbon oxidation, oxaloacetate => 2-oxoglutarate (M00010)
- Glycolysis, core module involving three-carbon compounds (M00002)
- PRPP biosynthesis, ribose-5P => PRPP (M00005)
- Proline biosynthesis, glutamate => proline (M00015)
- Lysine biosynthesis, succinyl-DAP pathway, aspartate => lysine (M00016)
- Methionine biosynthesis, aspartate => homoserine => methionine (M00017)
- Threonine biosynthesis, aspartate => homoserine => threonine (M00018)
- Isoleucine biosynthesis, threonine => 2-oxobutanoate => isoleucine (M00570)
- Leucine biosynthesis, 2-oxoisovalerate => 2-oxoisocaproate (M00432)
- Arginine biosynthesis, ornithine => arginine (M00844)
